Lipopolysaccharide Biosynthesis / Recycling in Clostridium botulinum B str Eklund 17B NRP
Subsystem of EMBL GEMs Clostridium botulinum B str Eklund 17B NRP, a genome-scale metabolic model of Clostridium botulinum B str Eklund 17B NRP. It holds 49 reactions and 8 genes.
The model file names no subsystems; reactions are grouped by the subsystem or pathway that their identifiers have in BiGG, VMH, KEGG or MetaCyc, so a group may be only a fragment of its pathway.

1. 3-deoxy -D-manno-octulosonic -acid 8-phosphate synthase, EC 2.5.1.55
   D-Arabinose 5-phosphate + H2O + Phosphoenolpyruvate => 3-Deoxy-D-manno-octulosonate 8-phosphate + Phosphate  (cytosol)

2. 3-deoxy-manno-octulosonate-8-phosphatase, EC 3.1.3.45
   H2O + 3-Deoxy-D-manno-octulosonate 8-phosphate => 3-Deoxy-D-manno-2-octulosonate + Phosphate  (cytosol)

3. Rhamanosyl-N-acetylglucosamyl-undecaprenyl diphosphate O-acetyltransferase (LPS O16 antigen biosynthesis)
   Acetyl-CoA + Rhamanosyl-N-acetylglucosamyl-undecaprenyl diphosphate => O-acetyl-rhamanosyl-N-acetylglucosamyl-undecaprenyl diphosphate + Coenzyme A  (cytosol)

4. Glucosyltransferase I (LPS O16 antigen biosynthesis)
   O-acetyl-rhamanosyl-N-acetylglucosamyl-undecaprenyl diphosphate + UDPglucose => Glucosyl-O-acetyl-rhamanosyl-N-acetylglucosamyl-undecaprenyl diphosphate + H+ + UDP  (cytosol)

5. Galactofuranosyltransferase (LPS O16 antigen biosynthesis)
   Glucosyl-O-acetyl-rhamanosyl-N-acetylglucosamyl-undecaprenyl diphosphate + UDP-D-galacto-1,4-furanose => Galactofuranosyl-glucosyl-O-acetyl-rhamanosyl-N-acetylglucosamyl-undecaprenyl diphosphate + H+ + UDP  (cytosol)

6. Glucosyltransferase II (LPS O16 antigen biosynthesis)
   Galactofuranosyl-glucosyl-O-acetyl-rhamanosyl-N-acetylglucosamyl-undecaprenyl diphosphate + UDPglucose => H+ + O16 antigen undecaprenyl diphosphate + UDP  (cytosol)

7. O16 antigen (flippase, cytoplasm to periplasm)
   O16 antigen undecaprenyl diphosphate [cytosol] => O16 antigen undecaprenyl diphosphate [periplasm]

8. O16 antigen polymerase (periplasm)
   2 O16 antigen undecaprenyl diphosphate => H+ + (O16 antigen)x2 undecaprenyl diphosphate + Undecaprenyl diphosphate  (periplasm)

9. O16 antigen polymerase (periplasm)
   (O16 antigen)x2 undecaprenyl diphosphate + O16 antigen undecaprenyl diphosphate => H+ + (O16 antigen)x3 undecaprenyl diphosphate + Undecaprenyl diphosphate  (periplasm)

10. O16 antigen polymerase (periplasm)
   (O16 antigen)x3 undecaprenyl diphosphate + O16 antigen undecaprenyl diphosphate => H+ + (O16 antigen)x4 undecaprenyl diphosphate + Undecaprenyl diphosphate  (periplasm)

11. O16 anitgen (x4) ligase (periplasm)
   Core oligosaccharide lipid A + (O16 antigen)x4 undecaprenyl diphosphate => H+ + (O16 antigen)x4 core oligosaccharide lipid A + Undecaprenyl diphosphate  (periplasm)

12. O16 antigen (x4) core oligosaccharide lipid A transport via ABC system (periplasm to extracellular)
   ATP [cytosol] + H2O [cytosol] + (O16 antigen)x4 core oligosaccharide lipid A [periplasm] => ADP [cytosol] + H+ [cytosol] + Phosphate [cytosol] + (O16 antigen)x4 core oligosaccharide lipid A [extracellular space]

13. Sedoheptulose 7-phosphate isomerase, EC 5.3.1.28
   Sedoheptulose 7-phosphate => D-Glycero-D-manno-heptose 7-phosphate  (cytosol)
   Genes: WP_012424115.1 or WP_012424873.1

14. D-glycero-D-manno-heptose 7-phosphate kinase
   ATP + D-Glycero-D-manno-heptose 7-phosphate => ADP + D-Glycero-D-manno-heptose 1,7-bisphosphate + H+  (cytosol)
   Genes: WP_012424493.1

15. D-glycero-D-manno-heptose 1,7-bisphosphate phosphatase
   D-Glycero-D-manno-heptose 1,7-bisphosphate + H2O => D-Glycero-D-manno-heptose 1-phosphate + Phosphate  (cytosol)

16. D-glycero-D-manno-hepose 1-phosphate adenyltransferase, EC 2.7.7.70
   ATP + D-Glycero-D-manno-heptose 1-phosphate + H+ => ADP-D-glycero-D-manno-heptose + Diphosphate  (cytosol)
   Genes: WP_012424493.1

17. ADP-D-glycero-D-manno-heptose epimerase, EC 5.1.3.20
   ADP-D-glycero-D-manno-heptose => ADP-L-glycero-D-manno-heptose  (cytosol)
   Genes: WP_012425275.1

18. Heptosyltransferase I (LPS core synthesis), EC 2.4
   ADP-L-glycero-D-manno-heptose + KDO(2)-lipid (A) => ADP + H+ + Heptosyl-kdo2-lipidA  (cytosol)

19. Heptosyltransferase II (LPS core synthesis), EC 2
   ADP-L-glycero-D-manno-heptose + Heptosyl-kdo2-lipidA => ADP + H+ + Heptosyl-heptosyl-kdo2-lipidA  (cytosol)

20. Glucosyltransferase (LPS core synthesis) (glucosyl-(1->4Hep1)-heptosyl-(1->3)-heptosyl-(1->5)-kdo2-lipidA)
   Heptosyl-heptosyl-kdo2-lipidA + UDPglucose => H+ + UDP + Glucosyl-heptosyl-heptosyl-kdo2-lipidA  (cytosol)
   Genes: WP_012424737.1

21. Heptosyltransferase (LPS core synthesis) (heptosyl-(1->3Hep2)-glucosyl-(1->4Hep1)-heptosyl-(1->3)-heptosyl-(1->5)-kdo2-lipidA)
   ADP-L-glycero-D-manno-heptose + Glucosyl-heptosyl-heptosyl-kdo2-lipidA => ADP + H+ + Heptosyl-glucosyl-heptosyl-heptosyl-kdo2-lipidA  (cytosol)

22. Geobacter metallireucens modelified lipid A transport via ABC system (periplasm)
   ATP [cytosol] + H2O [cytosol] + Heptosyl-glucosyl-heptosyl-heptosyl-kdo2-lipidA [cytosol] => ADP [cytosol] + H+ [cytosol] + Phosphate [cytosol] + Heptosyl-glucosyl-heptosyl-heptosyl-kdo2-lipidA [periplasm]
   Genes: WP_012425453.1

23. 4-amino-4-deoxy-L-arabinotransferase (LPS lipid A modification, periplasmic face of membrane))
   Undecaprenyl phosphate-4-amino-4-deoxy-L-arabinose + Heptosyl-glucosyl-heptosyl-heptosyl-kdo2-lipidA => Undecaprenyl phosphate + 4-Amino-4-deoxy-L-arabinose modified core oligosaccharide lipid A (G. metallireducens, variant 1)  (periplasm)

24. G. metallireducens core lipid A transport via ABC system (periplasm to extracellular)
   ATP [cytosol] + H2O [cytosol] + 4-Amino-4-deoxy-L-arabinose modified core oligosaccharide lipid A (G. metallireducens, variant 1) [periplasm] => ADP [cytosol] + H+ [cytosol] + Phosphate [cytosol] + 4-Amino-4-deoxy-L-arabinose modified core oligosaccharide lipid A (G. metallireducens, variant 1) [extracellular space]

25. Undecaprenyl phosphate transport (cytoplasm to periplasm)
   Undecaprenyl phosphate [periplasm] => Undecaprenyl phosphate [cytosol]

26. LPS heptose kinase I (LPS core synthesis)
   ATP + Heptosyl-heptosyl-kdo2-lipidA => ADP + H+ + Phospho-heptosyl-heptosyl-kdo2-lipidA  (cytosol)

27. Heptosyltransferase III (LPS core synthesis)
   ADP-L-glycero-D-manno-heptose + Phospho-heptosyl-heptosyl-kdo2-lipidA => ADP + H+ + Heptosyl-phospho-heptosyl-heptosyl-kdo2-lipidA  (cytosol)

28. LPS heptose kinase II (LPS core synthesis)
   ATP + Heptosyl-phospho-heptosyl-heptosyl-kdo2-lipidA => ADP + H+ + Phospho-heptosyl-phospho-heptosyl-heptosyl-kdo2-lipidA  (cytosol)

29. 3-deoxy-D-manno-octulosonic acid transferase III (LPS core biosynthesis)
   CMP-3-deoxy-D-manno-octulosonate + Phospho-heptosyl-phospho-heptosyl-heptosyl-kdo2-lipidA => CMP + H+ + Kdo-phospho-heptosyl-phospho-heptosyl-heptosyl-kdo2-lipidA  (cytosol)

30. Rhamnosyltransferase I (LPS core biosynthesis)
   DTDP-L-rhamnose + Kdo-phospho-heptosyl-phospho-heptosyl-heptosyl-kdo2-lipidA => DTDP + H+ + Inner core oligosaccharide lipid A (E coli)  (cytosol)

31. Glucosyltransferase I (LPS core synthesis)
   Inner core oligosaccharide lipid A (E coli) + UDPglucose => Glucosyl-inner core oligosaccharide lipid A + H+ + UDP  (cytosol)

32. Galactosyltransferase I (LPS core synthesis)
   Glucosyl-inner core oligosaccharide lipid A + UDPglucose => Galactosyl-glucosyl-inner core oligosaccharide lipid A + H+ + UDP  (cytosol)

33. Glucosyltransferase II (LPS core synthesis)
   Galactosyl-glucosyl-inner core oligosaccharide lipid A + UDPglucose => Glucosyl-galactosyl-glucosyl-inner core oligosaccharide lipid A + H+ + UDP  (cytosol)

34. Glucosyltransferase III (LPS core synthesis)
   Glucosyl-galactosyl-glucosyl-inner core oligosaccharide lipid A + UDPglucose => Glucosyl-glucosyl-galactosyl-glucosyl-inner core oligosaccharide lipid A + H+ + UDP  (cytosol)

35. Heptosyltransferase IV (LPS core synthesis), EC 2.4.1.56
   ADP-L-glycero-D-manno-heptose + Glucosyl-glucosyl-galactosyl-glucosyl-inner core oligosaccharide lipid A => ADP + Core oligosaccharide lipid A + H+  (cytosol)

36. Core oligosaccharide lipid A transport via ABC system (periplasm)
   ATP [cytosol] + Core oligosaccharide lipid A [cytosol] + H2O [cytosol] => ADP [cytosol] + H+ [cytosol] + Phosphate [cytosol] + Core oligosaccharide lipid A [periplasm]
   Genes: WP_012424662.1

37. UDP-N-acetylglucosamine acyltransferase, EC 2.3.1.129
   (R)-3-Hydroxytetradecanoyl-[acyl-carrier protein] + UDP-N-acetyl-D-glucosamine <=> Acyl carrier protein + UDP-3-O-(3-hydroxytetradecanoyl)-N-acetylglucosamine  (cytosol)

38. UDP-3-O-acetylglucosamine deacetylase, EC 3.5.1.108
   H2O + UDP-3-O-(3-hydroxytetradecanoyl)-N-acetylglucosamine => Acetate + UDP-3-O-(3-hydroxytetradecanoyl)-D-glucosamine  (cytosol)

39. UDP-3-O-(3-hydroxymyristoyl)glucosamine acyltransferase, EC 2.3.1.191
   (R)-3-Hydroxytetradecanoyl-[acyl-carrier protein] + UDP-3-O-(3-hydroxytetradecanoyl)-D-glucosamine => Acyl carrier protein + H+ + UDP-2,3-bis(3-hydroxytetradecanoyl)glucosamine  (cytosol)

40. Lipid A disaccaride synthase, EC 2.4.1.182
   2,3-Bis(3-hydroxytetradecanoyl)-beta-D-glucosaminyl 1-phosphate + UDP-2,3-bis(3-hydroxytetradecanoyl)glucosamine => H+ + Lipid A Disaccharide + UDP  (cytosol)

41. Tetraacyldisaccharide 4'kinase, EC 2.7.1.130
   ATP + Lipid A Disaccharide => ADP + H+ + 2,3,2'3'-Tetrakis(beta-hydroxymyristoyl)-D-glucosaminyl-1,6-beta-D-glucosamine 1,4'-bisphosphate  (cytosol)

42. 3-deoxy-D-manno-octulosonic acid transferase, EC 2.4.99.12
   CMP-3-deoxy-D-manno-octulosonate + 2,3,2'3'-Tetrakis(beta-hydroxymyristoyl)-D-glucosaminyl-1,6-beta-D-glucosamine 1,4'-bisphosphate => CMP + H+ + KDO-lipid IV(A)  (cytosol)

43. 3-deoxy-D-manno-octulosonic acid transferase, EC 2.4.99.13
   CMP-3-deoxy-D-manno-octulosonate + KDO-lipid IV(A) => CMP + H+ + KDO(2)-lipid IV(A)  (cytosol)

44. Endotoxin Synthesis (lauroyl transferase), EC 2.3.1.241
   Dodecanoyl-ACP (n-C12:0ACP) + KDO(2)-lipid IV(A) => Acyl carrier protein + KDO(2)-lipid IV(A) with laurate  (cytosol)

45. Endotoxin Synthesis (myristoyl transferase), EC 2.3.1.243
   KDO(2)-lipid IV(A) with laurate + Myristoyl-ACP (n-C14:0ACP) => Acyl carrier protein + KDO(2)-lipid (A)  (cytosol)

46. UDP-sugar hydrolase, EC 3.6.1.54
   H2O + UDP-2,3-bis(3-hydroxytetradecanoyl)glucosamine => 2 H+ + 2,3-Bis(3-hydroxytetradecanoyl)-beta-D-glucosaminyl 1-phosphate + UMP  (cytosol)

47. UDP-glucuronate C-4'' decarboxylase, EC 1.1.1.305
   Nicotinamide adenine dinucleotide + UDP-D-glucuronate => CO2 + Nicotinamide adenine dinucleotide - reduced + UDP-4-keto-pyranose  (cytosol)

48. UDP-4''-ketopentose:UDP-4-amino-4-deoxy-L-arabinose aminotransferase, EC 2.6.1.87
   L-Glutamate + UDP-4-keto-pyranose <=> 2-Oxoglutarate + Uridine 5''-diphospho-{beta}-4-deoxy-4-amino-L-arabinose  (cytosol)
   Genes: WP_012424525.1

49. Transport (cytoplasm to periplasm)
   Undecaprenyl phosphate-4-amino-4-deoxy-L-arabinose [cytosol] => Undecaprenyl phosphate-4-amino-4-deoxy-L-arabinose [periplasm]